One subsystem of 793_or_mb1_mdr_rdr_dp_mb2_lib_bz_fix (JorgeAEP/JorgeEspejel_MasterThesis), a genome-scale metabolic model of an organism or community that the file does not name: 10 reactions and 19 genes.
The model file names no subsystems; reactions are grouped by the subsystem or pathway that their identifiers have in BiGG, VMH, KEGG or MetaCyc, so a group may be only a fragment of its pathway.

- L-Alanine ⇌ D-Alanine in the cytosol. Alanine racemase (EC 5.1.1.1), encoded by COIDJP_02295 or COIDJP_05499 or COIDJP_05703. Rhea 20249, 20250; KEGG R00401; MetaNetX MNXR95693.
- D-Alanine + FAD + H2O → FADH2 + Ammonium + Pyruvate in the cytosol. D-Amino acid dehydrogenase (EC 1.4.99.1), encoded by COIDJP_05497 or COIDJP_05739. MetaNetX MNXR97073.
- 2-Oxoglutarate + L-Alanine ⇌ L-Glutamate + Pyruvate in the cytosol. L-alanine transaminase (EC 2.6.1.2), encoded by COIDJP_00290 or COIDJP_03621 or COIDJP_06245. Rhea 19453, 19454; KEGG R00258; MetaNetX MNXR95698.
- 2-Oxoglutarate + L-Aspartate ⇌ L-Glutamate + Oxaloacetate in the cytosol. Aspartate transaminase (EC 2.6.1.1), encoded by COIDJP_01019 or COIDJP_02087 or COIDJP_03760 or COIDJP_04308. Rhea 21824, 21825; KEGG R00355; MetaNetX MNXR96079.
- L-Asparagine + H2O → L-Aspartate + Ammonium in the periplasm. L-asparaginase (EC 3.5.1.1, 3.5.1.38, 3.5.5.4), encoded by COIDJP_01103. Rhea 21016, 21017; KEGG R00485; MetaNetX MNXR96056.
- D-Aspartate ⇌ L-Aspartate in the cytosol. Aspartate racemase (EC 5.1.1.13), encoded by COIDJP_02004. Rhea 14973, 14974; KEGG R00491; MetaNetX MNXR96097.
- L-Aspartate + ATP + L-Glutamine + H2O → AMP + L-Asparagine + L-Glutamate + H+ + Diphosphate in the cytosol. Asparagine synthase (glutamine-hydrolysing) (EC 6.3.5.4), encoded by COIDJP_00555 or COIDJP_00589. Rhea 12228, 12229; KEGG R00578; MetaNetX MNXR96059.
- L-Asparagine + H2O → L-Aspartate + Ammonium in the cytosol. L-asparaginase (EC 3.5.1.1, 3.5.1.38, 3.5.5.4), encoded by COIDJP_05427. Rhea 21016, 21017; KEGG R00485; MetaNetX MNXR96056.
- L-Aspartate + H2O + O2 → Hydrogen peroxide + Ammonium + Oxaloacetate in the cytosol. L-aspartate oxidase (EC 1.4.3.16, 1.4.3.2), encoded by COIDJP_03898. Rhea 19025, 19026; KEGG R00357; MetaNetX MNXR96088.
- L-Aspartate → Fumarate + Ammonium in the cytosol. L-aspartase (EC 4.3.1.1), encoded by COIDJP_05429. Rhea 16601, 16602; KEGG R00490; MetaNetX MNXR96099.

Genes: COIDJP_02295, COIDJP_05499, COIDJP_05703, COIDJP_00290, COIDJP_03621, COIDJP_06245, COIDJP_05427, COIDJP_01103, COIDJP_00555, COIDJP_00589, COIDJP_03898, COIDJP_02004, COIDJP_05429, COIDJP_01019, COIDJP_02087, COIDJP_03760, COIDJP_04308, COIDJP_05497, COIDJP_05739

Subsystem: Alanine and Aspartate Metabolism